One subsystem of SRR22360833_bin.13 (ParkinsonLab/Chicken_microbiome), a genome-scale metabolic model of an organism or community that the file does not name: 4 reactions and 3 genes.

- 2-Oxoglutarate + L-Leucine <-> L-Glutamate + 4MOP in the cytosol. L-Leucine:2-oxoglutarate aminotransferase (EC 2.6.1.42), encoded by k141_179329_5919_4864 or k141_185913_2677_1505. KEGG R01090; MetaNetX MNXR96229.
- 2-Oxoglutarate + L-Valine <-> L-Glutamate + 3-Methyl-2-oxobutanoate in the cytosol. L-Valine:2-oxoglutarate aminotransferase (EC 2.6.1.42), encoded by k141_179329_5919_4864 or k141_185913_2677_1505. KEGG R01214; MetaNetX MNXR96230.
- 2-Oxoglutarate + L-Isoleucine <-> L-Glutamate + 3MOP in the cytosol. L-Isoleucine:2-oxoglutarate aminotransferase (EC 2.6.1.42), encoded by k141_179329_5919_4864 or k141_185913_2677_1505. KEGG R02199; MetaNetX MNXR96228.
- H2O + Dodecanoyl-ACP -> H+ + ddca + ACP in the cytosol. Dodecanoyl-[acyl-carrier-protein] hydrolase (EC 3.1.2.21), encoded by k141_188238_2488_98. KEGG R04014; MetaNetX MNXR108591.

Subsystem: odd iso-branched-chain fatty acid biosynthesis